Cardiolipin Biosynthesis CL(i-14:0/a-17:0/i-15:0/i-24:0)[rac] (SMP0422019)

Organism: Mus musculus
Category: Metabolite Pathway / Metabolic

Summary:
Cardiolipin (CL) is an important component of the inner mitochondrial membrane where it constitutes about 20% of the total lipid composition. It is essential for the optimal function of numerous enzymes that are involved in mitochondrial energy metabolism (Wikipedia). Cardiolipin biosynthesis occurs mainly in the mitochondria, but there also exists an alternative synthesis route for CDP-diacylglycerol that takes place in the endoplasmic reticulum. This second route may supplement this pathway. All membrane-localized enzymes are coloured dark green in the image. First, dihydroxyacetone phosphate (or glycerone phosphate) from glycolysis is used by the cytosolic enzyme glycerol-3-phosphate dehydrogenase [NAD(+)] to synthesize sn-glycerol 3-phosphate. Second, the mitochondrial outer membrane enzyme glycerol-3-phosphate acyltransferase esterifies an acyl-group to the sn-1 position of sn-glycerol 3-phosphate to form 1-acyl-sn-glycerol 3-phosphate (lysophosphatidic acid or LPA). Third, the enzyme 1-acyl-sn-glycerol-3-phosphate acyltransferase converts LPA into phosphatidic acid (PA or 1,2-diacyl-sn-glycerol 3-phosphate) by esterifying an acyl-group to the sn-2 position of the glycerol backbone. PA is then transferred to the inner mitochondrial membrane to continue cardiolipin synthesis. Fourth, magnesium-dependent phosphatidate cytidylyltransferase catalyzes the conversion of PA into CDP-diacylglycerol. Fifth, CDP-diacylglycerol--glycerol-3-phosphate 3-phosphatidyltransferase synthesizes phosphatidylglycerophosphate (PGP). Sixth, phosphatidylglycerophosphatase and protein-tyrosine phosphatase dephosphorylates PGP to form phosphatidylglycerol (PG). Last, cardiolipin synthase catalyzes the synthesis of cardiolipin by transferring a phosphatidyl group from a second CDP-diacylglycerol to PG. It requires a divalent metal cation cofactor.

Proteins:
Glycerol-3-phosphate dehydrogenase [NAD(+)], cytoplasmic (Gpd1, P13707); Glycerol-3-phosphate dehydrogenase [NAD(+)], cytoplasmic (Gpd1, Q5DTS5); 1-Acyl-sn-glycerol-3-phosphate acyltransferase epsilon (Agpat5, Q9D1E8); 1-acyl-sn-glycerol-3-phosphate acyltransferase epsilon (Agpat5, Q8CGN6); Phosphatidate cytidylyltransferase 2 (Cds2, Q99L43); Phosphatidate cytidylyltransferase 2 (Cds2, Q6NSU1); CDP-diacylglycerol--glycerol-3-phosphate 3-phosphatidyltransferase, mitochondrial (Pgs1, Q8BHF7); CDP-diacylglycerol--glycerol-3-phosphate 3-phosphatidyltransferase, mitochondrial (Pgs1, Q8R4R7); Phosphatidylglycerophosphatase and protein-tyrosine phosphatase 1 (Ptpmt1, Q66GT5); Phosphatidylglycerophosphatase and protein-tyrosine phosphatase 1 (Ptpmt1, Q9D622); Glycerol-3-phosphate acyltransferase; Cardiolipin synthase

Genes in the diagram:
Gpam, Crls1

Metabolites:
Anteisoheptadecanoyl-CoA; CDP-DG(i-14:0/a-17:0); CDP-DG(i-15:0/i-24:0); Coenzyme A; Cytidine monophosphate; Cytidine triphosphate; Dihydroxyacetone phosphate; Glycerol 3-phosphate; Hydrogen Ion; Isotetradecanoyl-CoA; LysoPA(i-14:0/0:0); NAD; NADH; PA(i-14:0/a-17:0); PG(16:0/16:0); PGP(i-14:0/a-17:0); Phosphate; Pyrophosphate; Water

Reactions among these elements:
1. Dihydroxyacetone phosphate + NADH => Glycerol 3-phosphate + NAD; catalysed by Glycerol-3-phosphate dehydrogenase [NAD(+)], cytoplasmic (Gpd1)
2. Isotetradecanoyl-CoA + Glycerol 3-phosphate => Coenzyme A + LysoPA(i-14:0/0:0); catalysed by Glycerol-3-phosphate acyltransferase
3. LysoPA(i-14:0/0:0) + Anteisoheptadecanoyl-CoA => PA(i-14:0/a-17:0) + Coenzyme A; catalysed by 1-Acyl-sn-glycerol-3-phosphate acyltransferase epsilon
4. Cytidine triphosphate + PA(i-14:0/a-17:0) => Pyrophosphate + CDP-DG(i-14:0/a-17:0); catalysed by Phosphatidate cytidylyltransferase 2
5. CDP-DG(i-14:0/a-17:0) + Glycerol 3-phosphate => PGP(i-14:0/a-17:0) + Cytidine monophosphate; catalysed by CDP-diacylglycerol--glycerol-3-phosphate 3-phosphatidyltransferase, mitochondrial

References:
PMID 3027100, PMID 3755721, PMID 3015943, PMID 1721057, PMID 16682971, PMID 16141072